One subsystem of Lactobacillus amylovorus CAG:719 (Tjmoutinho/Lactobacillus), a genome-scale metabolic model of Lactobacillus amylovorus CAG:719: 12 reactions and 10 genes.
The model file names no subsystems; reactions are grouped by the subsystem or pathway that their identifiers have in BiGG, VMH, KEGG or MetaCyc, so a group may be only a fragment of its pathway.

1. UTP:D-Tagatose 6-phosphate 1-phosphotransferase, EC 2.7.1.11
   UTP + D-Tagatose 6-phosphate <=> UDP + H+ + D-Tagatose 1,6-biphosphate  (cytosol)
   Genes: 1263084_._3_._peg_._1388 or 1263084_._3_._peg_._1619

2. CTP:D-Tagatose 6-phosphate 1-phosphotransferase, EC 2.7.1.11
   CTP + D-Tagatose 6-phosphate <=> H+ + CDP + D-Tagatose 1,6-biphosphate  (cytosol)
   Genes: 1263084_._3_._peg_._1388 or 1263084_._3_._peg_._1619

3. ATP:D-tagatose-6-phosphate 1-phosphotransferase, EC 2.7.1.11, 2.7.1.144, 2.7.1.56
   ATP + D-Tagatose 6-phosphate <=> ADP + H+ + D-Tagatose 1,6-biphosphate  (cytosol)
   Genes: 1263084_._3_._peg_._1291 or 1263084_._3_._peg_._1869 or (1263084_._3_._peg_._1388 or 1263084_._3_._peg_._1619) or 1263084_._3_._peg_._1509

4. ITP:D-Tagatose 6-phosphate 1-phosphotransferase, EC 2.7.1.11
   ITP + D-Tagatose 6-phosphate <=> H+ + IDP + D-Tagatose 1,6-biphosphate  (cytosol)
   Genes: 1263084_._3_._peg_._1388 or 1263084_._3_._peg_._1619

5. UDPglucose 4-epimerase, EC 5.1.3.2
   UDP-glucose <=> UDP-galactose  (cytosol)
   Genes: 1263084_._3_._peg_._1500

6. UTP:alpha-D-galactose-1-phosphate uridylyltransferase, EC 2.7.7.10
   UTP + D-Galactose 1-phosphate <=> PPi + UDP-galactose  (cytosol)
   Genes: 1263084_._3_._peg_._1510 or 1263084_._3_._peg_._590

7. a-galactosidase (stachyose), EC 3.2.1.22
   H2O + Stachyose => Galactose + Melitose  (cytosol)
   Genes: 1263084_._3_._peg_._1514

8. melibiose galactohydrolase, EC 3.2.1.22
   H2O + Melibiose <=> D-Glucose + Galactose  (cytosol)
   Genes: 1263084_._3_._peg_._1514

9. ATP:D-galactose 1-phosphotransferase, EC 2.7.1.6
   ATP + Galactose <=> ADP + H+ + D-Galactose 1-phosphate  (cytosol)
   Genes: 1263084_._3_._peg_._1509

10. Raffinose galactohydrolase, EC 3.2.1.22
   H2O + Melitose => Sucrose + Galactose  (cytosol)
   Genes: 1263084_._3_._peg_._1514

11. sucrose glucohydrolase, EC 3.2.1.10, 3.2.1.20, 3.2.1.48
   H2O + Sucrose => D-Glucose + D-Fructose  (cytosol)
   Genes: 1263084_._3_._peg_._1751

12. rxn03838, EC 3.2.1.22
   H2O + Manninotriose => Galactose + Melibiose  (cytosol)
   Genes: 1263084_._3_._peg_._1514

Genes: 1263084_._3_._peg_._1388, 1263084_._3_._peg_._1619, 1263084_._3_._peg_._1291, 1263084_._3_._peg_._1869, 1263084_._3_._peg_._1509, 1263084_._3_._peg_._1500, 1263084_._3_._peg_._1751, 1263084_._3_._peg_._1514, 1263084_._3_._peg_._1510, 1263084_._3_._peg_._590

Subsystem: Galactose metabolism